One subsystem of BO (cumbof/muODE), a genome-scale metabolic model of an organism or community that the file does not name: 3 reactions and 5 genes.

- Glucose-1-phosphate + TTP <=> PPi + dTDPglucose in the cytosol. dTTP:alpha-D-glucose-1-phosphate thymidylyltransferase (EC 2.7.7.24), encoded by CP012938_1_1163 or CP012938_1_1918. KEGG R02328; MetaNetX MNXR99846.
- dTDPglucose => H2O + dTDP-4-oxo-6-deoxy-D-glucose in the cytosol. dTDPglucose 4,6-hydro-lyase (EC 4.2.1.46), encoded by CP012938_1_1162 or CP012938_1_1919. KEGG R06513; MetaNetX MNXR104761.
- L-Glutamate + dTDP-3-oxo-4,6-dideoxy-D-glucose <=> 2-Oxoglutarate + dTDP-3-amino-3,4,6-trideoxy-D-glucose in the cytosol. dTDP-3-amino-3,4,6-trideoxy-D-glucose:2-oxoglutarate aminotransferase (EC 2.6.1.106), encoded by CP012938_1_1153. KEGG R06426; MetaNetX MNXR110241.

Genes: CP012938_1_1163, CP012938_1_1918, CP012938_1_1162, CP012938_1_1919, CP012938_1_1153

Subsystem: dTDP-D-desosamine biosynthesis